DNA replication - Granulicella sp. 5B5
KEGG pathway grb03030
Organism: Granulicella sp. 5B5 (Prokaryotes > Bacteria > Acidobacteriota > Granulicella)
Derived from the reference map by orthology, which does not show that the pathway is active here.
Only part of this genome's gene assignments is listed here.
Class: Genetic Information Processing > Replication and repair

A complex network of interacting proteins and enzymes is required for DNA replication. Generally, DNA replication follows a multistep enzymatic pathway. At the DNA replication fork, a DNA helicase (DnaB or MCM complex) precedes the DNA synthetic machinery and unwinds the duplex parental DNA in cooperation with the SSB or RPA. On the leading strand, replication occurs continuously in a 5 to 3 direction, whereas on the lagging strand, DNA replication occurs discontinuously by synthesis and joining of short Okazaki fragments. In prokaryotes, the leading strand replication apparatus consists of a DNA polymerase (pol III core), a sliding clamp (beta), and a clamp loader (gamma delta complex). The DNA primase (DnaG) is needed to form RNA primers. Normally, during replication of the lagging-strand DNA template, an RNA primer is removed either by an RNase H or by the 5 to 3 exonuclease activity of DNA pol I, and the DNA ligase joins the Okazaki fragments. In eukaryotes, three DNA polymerases (alpha, delta, and epsilon) have been identified. DNA primase forms a permanent complex with DNA polymerase alpha. PCNA and RFC function as a clamp and a clamp loader. FEN 1 and RNase H1 remove the RNA from the Okazaki fragments and DNA ligase I joins the DNA.

Genes
* ligA (GOB94_12315): NAD-dependent DNA ligase LigA [K01972; EC 6.5.1.2]
* dnaB (GOB94_07170): replicative DNA helicase [K02314; EC 5.6.2.3]
* dnaE (GOB94_01155): DNA polymerase III subunit alpha [K02337; EC 2.7.7.7]
* GOB94_08955: DNA polymerase III subunit beta [K02338; EC 2.7.7.7]
* holA (GOB94_03205): DNA polymerase III subunit delta [K02340; EC 2.7.7.7]
* ssb (GOB94_04790): single-strand DNA-binding protein [K03111]
* GOB94_16260: ribonuclease HII [K03470; EC 3.1.26.4]
